Cysteine and methionine metabolism in Geobacillus thermodenitrificans NG80-2
Subsystem of KBase model GCF_000015745.1, a genome-scale metabolic model of Geobacillus thermodenitrificans NG80-2. It holds 25 reactions and 26 genes.
The model file names no subsystems; reactions are grouped by the subsystem or pathway that their identifiers have in BiGG, VMH, KEGG or MetaCyc, so a group may be only a fragment of its pathway.

reaction | equation | compartment | EC | gene rule | PMID
rxn00423_c0: acetyl-CoA:L-serine O-acetyltransferase | Acetyl-CoA + L-Serine → CoA + O-Acetyl-L-serine | cytosol | 2.3.1.30 | GTNG_RS00550 | -
rxn00649_c0: O3-acetyl-L-serine:hydrogen-sulfide 2-amino-2-carboxyethyltransferase | H2S + O-Acetyl-L-serine → Acetate + L-Cysteine | cytosol | 2.5.1.47, 2.5.1.65 | GTNG_RS07255 and GTNG_RS00395 | -
rxn02302_c0: O-Acetyl-L-homoserine succinate-lyase (adding cysteine) | L-Cysteine + O-Acetyl-L-homoserine ⇌ Acetate + H+ + Cystathionine | cytosol | 2.5.1.48 | GTNG_RS04140 and GTNG_RS11770 | -
rxn00566_c0: L-Cysteine hydrogen-sulfide-lyase (deaminating; pyruvate-forming) | H2O + L-Cysteine → NH3 + Pyruvate + H+ + H2S | cytosol | 4.1.99.1, 4.4.1.1, 4.4.1.28 | GTNG_RS12760 or (GTNG_RS04145 and GTNG_RS14890) | -
rxn05957_c0: O4-succinyl-L-homoserine:hydrogen sulfide S-(3-amino-3-carboxypropyl)transferase | H2S + O-Succinyl-L-homoserine → Succinate + Homocysteine | cytosol | 2.5.1.-, 2.5.1.48 | GTNG_RS01585 | -
rxn00693_c0: 5-Methyltetrahydrofolate:L-homocysteine S-methyltransferase | Homocysteine + 5-Methyltetrahydrofolate ⇌ L-Methionine + Tetrahydrofolate | cytosol | 2.1.1.13 | GTNG_RS03515 | -
rxn00126_c0: ATP:L-methionine S-adenosyltransferase | H2O + ATP + L-Methionine → Phosphate + PPi + S-Adenosyl-L-methionine + H+ | cytosol | 2.5.1.6 | GTNG_RS14120 | -
rxn06799_c0: S-Adenosyl-L-methionine:DNA (cytosine-5-)-methyltransferase | S-Adenosyl-L-methionine + DNA cytosine → S-Adenosyl-homocysteine + H+ + DNA 5-methylcytosine | cytosol | 2.1.1.37 | GTNG_RS12775 | -
rxn00143_c0: S-Adenosyl-L-homocysteine homocysteinylribohydrolase | H2O + S-Adenosyl-homocysteine ⇌ Adenine + S-Ribosylhomocysteine | cytosol | 3.2.2.9 | GTNG_RS12770 | -
rxn01021_c0: Methylthioadenosine methylthioribohydrolase | H2O + 5-Methylthioadenosine ⇌ Adenine + 5-Methylthio-D-ribose | cytosol | 3.2.2.16, 3.2.2.9 | GTNG_RS12770 | -
rxn02894_c0: ATP:S5-methyl-5-thio-D-ribose 1-phosphotransferase | ATP + 5-Methylthio-D-ribose ⇌ ADP + H+ + methylthioribose-1-phosphate | cytosol | 2.7.1.100 | GTNG_RS04615 | -
rxn03057_c0: 5-Methylthio-5-deoxy-D-ribose-1-phosphate ketol-isomerase | methylthioribose-1-phosphate ⇌ methylthioribulose-1-phosphate | cytosol | 5.3.1.23 | GTNG_RS04610 | -
rxn05104_c0: S-Methyl-5-thio-D-ribulose-1-phosphate hydro-lyase | methylthioribulose-1-phosphate → H2O + 2,3-diketo5-methylthio-1-phosphopentane | cytosol | 4.2.1.109 | GTNG_RS04640 | -
rxn05105_c0: 2,3-diketo-5-methylthiopentyl-1-phosphate keto---enol-isomerase | 2,3-diketo5-methylthio-1-phosphopentane ⇌ 2-Hydroxy-3-keto-5-methylthiopentenyl-1-phosphate | cytosol | 3.1.3.77, 5.3.2.5 | GTNG_RS04630 | -
rxn05106_c0: 2-hydroxy-5-(methylthio)-3-oxopent-1-enyl phosphate phosphohydrolase | H2O + 2-Hydroxy-3-keto-5-methylthiopentenyl-1-phosphate → Phosphate + 1,2-dihydroxy-3-keto-5-methylthiopentene | cytosol | 3.1.3.77, 3.1.3.87 | GTNG_RS04635 | -
rxn05092_c0: 1,2-dihydroxy-5-(methylthio)pent-1-en-3-one:oxygen oxidoreductase (formate-forming) | O2 + 1,2-dihydroxy-3-keto-5-methylthiopentene → Formate + 2 H+ + 4-methylthio 2-oxobutyrate | cytosol | 1.13.11.54 | GTNG_RS04645 | -
rxn05108_c0: 2-keto-4-methylthiobutyrate transamination | L-Glutamate + 4-methylthio 2-oxobutyrate ⇌ 2-Oxoglutarate + L-Methionine | cytosol | 2.6.1.5, 2.6.1.57 | GTNG_RS04625 | -
rxn06077_c0: L-methionine:oxidized-thioredoxin S-oxidoreductase | H2O + L-Methionine + trdox ⇌ L-Methionine S-oxide + trdrd | cytosol | 1.8.4.13, 1.8.4.14 | GTNG_RS13550 | -
rxn06078_c0: O-acetyl-L-homoserine acetate-lyase (L-homocysteine forming) | H2S2O3 + O-Acetyl-L-homoserine + trdrd → Acetate + H+ + Sulfite + Homocysteine + trdox | cytosol | - | GTNG_RS04140 and GTNG_RS01585 | -
rxn00141_c0: S-Adenosyl-L-homocysteine hydrolase | H2O + S-Adenosyl-homocysteine → Homocysteine + Adenosine | cytosol | 3.3.1.1 | - | -
rxn00127_c0: S-adenosyl-L-methionine carboxy-lyase [(5-deoxy-5-adenosyl)(3-aminopropyl)methylsulfonium-forming] | S-Adenosyl-L-methionine + H+ → CO2 + S-Adenosylmethioninamine | cytosol | 4.1.1.50 | GTNG_RS06660 or GTNG_RS13620 | -
rxn01406_c0: S-Adenosylmethioninamine:putrescine 3-aminopropyltransferase | Putrescine + S-Adenosylmethioninamine → H+ + 5-Methylthioadenosine + Spermidine | cytosol | 2.5.1.16 | GTNG_RS17150 and GTNG_RS08560 | -
rxn00952_c0: O-acetyl-L-homoserine:hydrogen sulfide S-(3-amino-3-carboxypropyl)transferase | H2S + O-Acetyl-L-homoserine → Acetate + Homocysteine | cytosol | 2.5.1.49, 4.2.99.10 | GTNG_RS04140 and GTNG_RS01585 | -
rxn01304_c0: Succinyl-CoA:L-homoserine O-succinyltransferase | Succinyl-CoA + L-Homoserine → CoA + O-Succinyl-L-homoserine | cytosol | 2.3.1.46 | GTNG_RS08810 | -
rxn00740_c0: O-Succinyl-L-homoserine succinate-lyase (deaminating; 2-oxobutanoate-forming) | H2O + O-Succinyl-L-homoserine → NH3 + Succinate + H+ + 2-Oxobutyrate | cytosol | 2.5.1.48, 4.3.1.- | GTNG_RS04140 and GTNG_RS11770 | -